Propanoate metabolism in Bacteroides vulgatus ERR1204045
Subsystem of AGORA2 Bacteroides vulgatus ERR1204045, a genome-scale metabolic model of Bacteroides vulgatus ERR1204045, version 2.01. It holds 6 reactions and 13 genes.

1. Acetoacetyl Coenzyme A:Acetate Coa-Transferase (AACOAT), EC 6.2.1.16
   Acetoacetate + ATP + Coenzyme A -> Acetoacetyl-CoA + AMP + Diphosphate  (cytosol)
   Genes: (ERR1204045.contigs.RAST.CDS.745 or ERR1204045.contigs.RAST.CDS.4755 or ERR1204045.contigs.RAST.CDS.2632 or ERR1204045.contigs.RAST.CDS.4023 or ERR1204045.contigs.RAST.CDS.4353 or ERR1204045.contigs.RAST.CDS.4451 or ERR1204045.contigs.RAST.CDS.3783) and unknown gene

2. Methylmalonyl-CoA mutase (MMM2r), EC 5.4.99.2
   Succinyl-CoA <-> (R)-methylmalonyl-CoA(5-)  (cytosol)
   Genes: ERR1204045.contigs.RAST.CDS.787

3. methylmalonyl-CoA epimerase (MME), EC 5.1.99.1
   (R)-methylmalonyl-CoA(5-) <-> (S)-methylmalonyl-CoA(5-)  (cytosol)
   Genes: ERR1204045.contigs.RAST.CDS.1053

4. 2-Oxobutanoate formate lyase (OBTFL), EC 2.3.1.54
   2-Oxobutanoate + Coenzyme A -> Formate + Propanoyl-CoA  (cytosol)
   Genes: ERR1204045.contigs.RAST.CDS.1381 or ERR1204045.contigs.RAST.CDS.530

5. Phosphate acetyltransferase (PTA2), EC 2.3.1.8
   hydrogenphosphate + Propanoyl-CoA -> Coenzyme A + Propanoyl phosphate  (cytosol)
   Genes: ERR1204045.contigs.RAST.CDS.2248

6. Propionate kinase (PPAKr), EC 2.7.2.1
   ADP + Propanoyl phosphate <-> ATP + Propionate  (cytosol)
   Genes: ERR1204045.contigs.RAST.CDS.2249

Genes: ERR1204045.contigs.RAST.CDS.745, ERR1204045.contigs.RAST.CDS.4755, ERR1204045.contigs.RAST.CDS.2632, ERR1204045.contigs.RAST.CDS.4023, ERR1204045.contigs.RAST.CDS.4353, ERR1204045.contigs.RAST.CDS.4451, ERR1204045.contigs.RAST.CDS.3783, ERR1204045.contigs.RAST.CDS.1053, ERR1204045.contigs.RAST.CDS.787, ERR1204045.contigs.RAST.CDS.1381, ERR1204045.contigs.RAST.CDS.530, ERR1204045.contigs.RAST.CDS.2249, ERR1204045.contigs.RAST.CDS.2248